Organism: Homo sapiens
Category: Metabolic

## Summary
A triglyceride (TG, triacylglycerol, TAG, or triacylglyceride) is an ester derived from glycerol and three fatty acids. Triglycerides are the main constituents of body fat in humans and other animals, as well as vegetable fat. They are also present in the blood to enable the bidirectional transference of adipose fat and blood glucose from the liver, and are a major component of human skin oils. (Wikipedia) De novo biosynthesis of triglycerides is also known as the phosphatidic acid pathway, and it is mainly associated with the liver and adipose tissue. All membrane-localized enzymes are coloured dark green in the image. First, dihydroxyacetone phosphate (or glycerone phosphate) from glycolysis is used by the cytosolic enzyme glycerol-3-phosphate dehydrogenase [NAD(+)] to synthesize sn-glycerol 3-phosphate. Second, the mitochondrial outer membrane enzyme glycerol-3-phosphate acyltransferase esterifies an acyl-group to the sn-1 position of sn-glycerol 3-phosphate to form 1-acyl-sn-glycerol 3-phosphate (lysophosphatidic acid or LPA). The next three steps are localized to the endoplasmic reticulum membrane. The enzyme 1-acyl-sn-glycerol-3-phosphate acyltransferase converts LPA into phosphatidic acid (1,2-diacyl-sn-glycerol 3-phosphate) by esterifying an acyl-group to the sn-2 position of the glycerol backbone. Next, magnesium-dependent phosphatidate phosphatase catalyzes the conversion of phosphatidic acid into diacylglycerol. Last, the enzyme diacylglycerol O-acyltransferase synthesizes triacylglycerol from diacylglycerol and a fatty acyl-CoA.

## Steps
1. NADH + Dihydroxyacetone phosphate + Hydrogen Ion => NAD + Glycerol 3-phosphate; catalyst: Glycerol-3-phosphate dehydrogenase [NAD(+)], cytoplasmic (GPD1)
2. Anteisoheneicosanoyl-CoA + Glycerol 3-phosphate => Coenzyme A + LPA(a-21:0/0:0); catalyst: Glycerol-3-phosphate acyltransferase 1, mitochondrial (GPAM)
3. Isononadecanoyl-CoA + LPA(a-21:0/0:0) => Coenzyme A + PA(a-21:0/i-19:0); catalyst: 1-acyl-sn-glycerol-3-phosphate acyltransferase alpha (AGPAT1)
4. Water + PA(a-21:0/i-19:0) => DG(a-21:0/i-19:0/0:0) + Phosphate; catalyst: Phosphatidate phosphatase LPIN1 (LPIN1)
5. DG(a-21:0/i-19:0/0:0) + Palmityl-CoA => Coenzyme A + TG(a-21:0/i-19:0/16:0); catalyst: Diacylglycerol O-acyltransferase 1 (DGAT1)

## Linked pathways
Glycolysis via Dihydroxyacetone phosphate

## Proteins
Glycerol-3-phosphate acyltransferase 1, mitochondrial (GPAM, Q9HCL2); Glycerol-3-phosphate dehydrogenase [NAD(+)], cytoplasmic (GPD1, P21695); 1-acyl-sn-glycerol-3-phosphate acyltransferase alpha (AGPAT1, Q99943); Diacylglycerol O-acyltransferase 1 (DGAT1, O75907); Phosphatidate phosphatase LPIN1 (LPIN1, Q14693)

## Metabolites
Anteisoheneicosanoyl-CoA; Coenzyme A; DG(a-21:0/i-19:0/0:0); Dihydroxyacetone phosphate; Glycerol 3-phosphate; Hydrogen Ion; Isononadecanoyl-CoA; LPA(a-21:0/0:0); NAD; NADH; PA(a-21:0/i-19:0); Palmityl-CoA; Phosphate; TG(a-21:0/i-19:0/16:0); Water

## References
PMID 18238778, PMID 21873652, PMID 16214399, PMID 8944226, PMID 24549054, PMID 7772607, PMID 14702039, PMID 17974005

Pathway: De Novo Triacylglycerol Biosynthesis TG(a-21:0/i-19:0/16:0) (SMP0038595, PW039499)